One subsystem of SRR9274759.asm1 (Gibbons-Lab/2021_microbiome_course_data), a genome-scale metabolic model of an organism or community that the file does not name: 5 reactions and 3 genes.
The model file names no subsystems; reactions are grouped by the subsystem or pathway that their identifiers have in BiGG, VMH, KEGG or MetaCyc, so a group may be only a fragment of its pathway.

- Folate + H+ + NADH -> 7,8-Dihydrofolate + NAD+ in the cytosol. Dihydrofolate:NAD+ oxidoreductase (EC 1.5.1.3), encoded by k141_4_22.
- Dihydroneopterin -> 2 Amino 4 hydroxy 6 hydroxymethyl 7 8 dihydropteridine + Glycolaldehyde in the cytosol. Dihydroneopterin aldolase, encoded by k141_112_2.
- 2 Amino 4 hydroxy 6 hydroxymethyl 7 8 dihydropteridine + 4-Aminobenzoate -> Dihydropteroate + H2O in the cytosol. Dihydropteroate synthase, encoded by k141_116_3.
- Folate + 2 H+ + 2 NADH -> 2 NAD+ + 5,6,7,8-Tetrahydrofolate in the cytosol. 5,6,7,8-Tetrahydrofolate:NAD+ oxidoreductase (EC 1.5.1.3), encoded by k141_4_22.
- Folate + 2 H+ + 2 NADPH -> 2 NADP+ + 5,6,7,8-Tetrahydrofolate in the cytosol. 5,6,7,8-Tetrahydrofolate:NADP+ oxidoreductase (EC 1.5.1.3), encoded by k141_4_22.

Subsystem: Folate biosynthesis